SRR9219961.asm1 (Gibbons-Lab/2021_microbiome_course_data): Redox Metabolism
Organism: an organism or community that the file does not name
4 reactions and 5 genes.
The model file names no subsystems; reactions are grouped by the subsystem or pathway that their identifiers have in BiGG, VMH, KEGG or MetaCyc, so a group may be only a fragment of its pathway.

1. Aldehyde dehydrogenase  formaldehyde  NAD (ALDD1), EC 1.2.1.46
   Formaldehyde + H2O + NAD+ → Formate + 2 H+ + NADH  (cytosol)
   Genes: k141_129_33 or k141_168_20

2. CYTBD2
   2 H+ [cytosol] + Menaquinol 8 [cytosol] + 0.5 O2 [cytosol] → H2O [cytosol] + 2 H+ [extracellular space] + Menaquinone 8 [cytosol]
   Genes: k141_81_16

3. CMCBTFL
   Carboxymycobactin T (R=8 carbon, final carbon is carboxyl group) [cytosol] + Iron (Fe3+) [extracellular space] → Iron(III) chelated carboxymycobactin T (R=8 carbon, final carbon is carboxyl group) [cytosol]
   Genes: k141_239_14 and k141_249_27

4. CMCBTFU
   Iron(III) chelated carboxymycobactin T (R=8 carbon, final carbon is carboxyl group) → Carboxymycobactin T (R=8 carbon, final carbon is carboxyl group) + Iron (Fe3+) + H+  (cytosol)
   Genes: k141_239_14 and k141_249_27